One subsystem of model (segrelab/GEM-atcc27126), a genome-scale metabolic model of an organism or community that the file does not name: 6 reactions and 7 genes.
The model file names no subsystems; reactions are grouped by the subsystem or pathway that their identifiers have in BiGG, VMH, KEGG or MetaCyc, so a group may be only a fragment of its pathway.

1. dTTP:alpha-D-glucose-1-phosphate thymidylyltransferase, EC 2.7.7.24
   Glucose-1-phosphate + TTP => PPi + dTDPglucose  (cytosol)
   Genes: MASE_RS16555

2. dTDPglucose 4,6-hydro-lyase, EC 4.2.1.46
   dTDPglucose => H2O + dTDP-4-oxo-6-deoxy-D-glucose  (cytosol)
   Genes: MASE_RS16540 and MASE_RS13040

3. dTDP-4-dehydro-6-deoxy-D-glucose 3,5-epimerase, EC 5.1.3.13
   dTDP-4-oxo-6-deoxy-D-glucose <=> dTDP-4-oxo-L-rhamnose  (cytosol)
   Genes: MASE_RS16550

4. dTDP-6-deoxy-L-mannose:NADP+ 4-oxidoreductase, EC 1.1.1.133
   NADP + dTDP-rhamnose <=> NADPH + H+ + dTDP-4-oxo-L-rhamnose  (cytosol)
   Genes: MASE_RS16545

5. 1D-myo-Inositol 3-phosphate phosphohydrolase, EC 3.1.3.25
   H2O + Inositol 3-phosphate => Phosphate + L-Inositol  (cytosol)
   Genes: MASE_RS12900

6. ATP:D-glucose 6-phosphotransferase, EC 2.7.1.2, 2.7.1.1
   ATP + D-Glucose <=> ADP + H+ + D-glucose-6-phosphate  (cytosol)
   Genes: MASE_RS11160

Subsystem: Streptomycin biosynthesis